blankName (saracardoso/Metabolic_Models): Beta oxidation of unsaturated fatty acids (n-7) (peroxisomal)
Organism: Homo sapiens
8 reactions and 9 genes.

- (13Z)-eicosenoyl-CoA + O2 -> H2O2 + trans,cis-2,13-eicosadienoyl-CoA in the peroxisome. MAR03356 (EC 1.3.3.6), encoded by ACOX3 or ACOX1.
- H2O + trans,cis-2,13-eicosadienoyl-CoA -> 3(S)-hydroxy-13-cis-eicosenoyl-CoA in the peroxisome. MAR03357 (EC 4.2.1.17), encoded by HADHA and EHHADH and ECI1 and ECI2.
- 3(S)-hydroxy-13-cis-eicosenoyl-CoA + NAD+ -> 3-oxo-13-cis-eicosenoyl-CoA + H+ + NADH in the peroxisome. MAR03358 (EC 1.1.1.35, 1.1.1.211), encoded by ACAA1 and EHHADH and HSD17B4.
- 3-oxo-13-cis-eicosenoyl-CoA + CoA -> acetyl-CoA + cis-vaccenoyl-CoA in the peroxisome. MAR03359 (EC 2.3.1.16), encoded by ACAA1 and MYO5B.
- cis-vaccenoyl-CoA + O2 -> H2O2 + trans,cis-octadeca-2,11-dienoyl-CoA in the peroxisome. MAR03360 (EC 1.3.3.6), encoded by ACOX3 or ACOX1.
- H2O + trans,cis-octadeca-2,11-dienoyl-CoA -> (S)-3-hydroxy-11-cis-octadecenoyl-CoA in the peroxisome. MAR03361 (EC 4.2.1.17), encoded by HADHA and EHHADH and ECI1 and ECI2.
- (S)-3-hydroxy-11-cis-octadecenoyl-CoA + NAD+ -> 3-oxo-11-cis-octadecenoyl-CoA + H+ + NADH in the peroxisome. MAR03362 (EC 1.1.1.35, 1.1.1.211), encoded by ACAA1 and EHHADH and HSD17B4.
- 3-oxo-11-cis-octadecenoyl-CoA + CoA -> acetyl-CoA + palmitoleoyl-CoA in the peroxisome. MAR03363 (EC 2.3.1.16), encoded by ACAA1 and MYO5B.

Genes: ACOX3, ACOX1, HADHA, EHHADH, ECI1, ECI2, ACAA1, HSD17B4, MYO5B